Transport, Outer Membrane Porin in an organism or community that the file does not name (part 1 of 2)
Subsystem of SRR9220042.asm1 (Gibbons-Lab/2021_microbiome_course_data), a genome-scale metabolic model of an organism or community that the file does not name. It holds 282 reactions and 12 genes.
The model file names no subsystems; reactions are grouped by the subsystem or pathway that their identifiers have in BiGG, VMH, KEGG or MetaCyc, so a group may be only a fragment of its pathway.

reaction | equation | compartment | EC | gene rule | PMID
(R)-Propane-1,2-diol transport via diffusion (extracellular to periplasm) | (R)-Propane-1,2-diol [extracellular space] <-> (R)-Propane-1,2-diol [periplasm] | several | - | k141_106_20 or k141_136_25 or k141_17_21 or k141_213_1 | -
(S)-Propane-1,2-diol transport via diffusion (extracellular to periplasm) | (S)-Propane-1,2-diol [extracellular space] <-> (S)-Propane-1,2-diol [periplasm] | several | - | k141_106_20 or k141_136_25 or k141_17_21 or k141_213_1 | -
23cAMP transport via diffusion (extracellular to periplasm) | 2',3'-Cyclic AMP [extracellular space] <-> 2',3'-Cyclic AMP [periplasm] | several | - | k141_106_20 or k141_136_25 or k141_17_21 or k141_213_1 or k141_65_11 | -
23cCMP transport via diffusion (extracellular to periplasm) | 2',3'-Cyclic CMP [extracellular space] <-> 2',3'-Cyclic CMP [periplasm] | several | - | k141_106_20 or k141_136_25 or k141_17_21 or k141_213_1 or k141_65_11 | -
23cGMP transport via diffusion (extracellular to periplasm) | 2',3'-Cyclic GMP [extracellular space] <-> 2',3'-Cyclic GMP [periplasm] | several | - | k141_106_20 or k141_136_25 or k141_17_21 or k141_213_1 or k141_65_11 | -
23cUMP transport via diffusion (extracellular to periplasm) | 2',3'-Cyclic UMP [extracellular space] <-> 2',3'-Cyclic UMP [periplasm] | several | - | k141_106_20 or k141_136_25 or k141_17_21 or k141_213_1 or k141_65_11 | -
2,3-diaminopropionate transport via diffusion | 2,3-diaminopropionate [extracellular space] <-> 2,3-diaminopropionate [periplasm] | several | - | k141_106_20 or k141_136_25 or k141_17_21 or k141_213_1 or k141_65_11 | -
Meso-2,6-Diaminoheptanedioate transport via diffusion (extracellular to periplasm) | Meso-2,6-Diaminoheptanedioate [extracellular space] <-> Meso-2,6-Diaminoheptanedioate [periplasm] | several | - | k141_106_20 or k141_136_25 or k141_17_21 or k141_213_1 or k141_65_11 | -
D Glycerate 2 phosphate transport via diffusion extracellular to periplasm | D-Glycerate 2-phosphate [extracellular space] <-> D-Glycerate 2-phosphate [periplasm] | several | - | k141_106_20 or k141_136_25 or k141_17_21 or k141_213_1 | -
Dihydroxyphenylacetaldehyde transport via diffusion (extracellular to periplasm) | 3,4-Dihydroxyphenylacetaldehyde [extracellular space] <-> 3,4-Dihydroxyphenylacetaldehyde [periplasm] | several | - | k141_106_20 or k141_136_25 or k141_17_21 or k141_213_1 or k141_65_11 | -
3AMP transport via diffusion (extracellular to periplasm) | 3 AMP [extracellular space] <-> 3 AMP [periplasm] | several | - | k141_106_20 or k141_136_25 or k141_17_21 or k141_213_1 or k141_65_11 | -
3CMP transport via diffusion (extracellular to periplasm) | 3 CMP [extracellular space] <-> 3 CMP [periplasm] | several | - | k141_106_20 or k141_136_25 or k141_17_21 or k141_213_1 or k141_65_11 | -
3GMP transport via diffusion (extracellular to periplasm) | Guanosine 3 phosphate [extracellular space] <-> Guanosine 3 phosphate [periplasm] | several | - | k141_106_20 or k141_136_25 or k141_17_21 or k141_213_1 or k141_65_11 | -
LalaDgluMdap (tripeptide) transport via diffusion (extracellular to periplasm) | L-alanine-D-glutamate-meso-2,6-diaminoheptanedioate [extracellular space] <-> L-alanine-D-glutamate-meso-2,6-diaminoheptanedioate [periplasm] | several | - | k141_106_20 or k141_136_25 or k141_17_21 or k141_213_1 or k141_65_11 | -
3 Phospho D glycerate transport via diffusion extracellular to periplasm | 3-Phospho-D-glycerate [extracellular space] <-> 3-Phospho-D-glycerate [periplasm] | several | - | k141_106_20 or k141_136_25 or k141_17_21 or k141_213_1 | -
3UMP transport via diffusion (extracellular to periplasm) | 3 UMP [extracellular space] <-> 3 UMP [periplasm] | several | - | k141_106_20 or k141_136_25 or k141_17_21 or k141_213_1 or k141_65_11 | -
3 hydroxyphenylacetic acid transport via diffusion extracellular to periplasm | 3 Hydroxyphenylacetic acid C8H8O3 [extracellular space] <-> 3 Hydroxyphenylacetic acid C8H8O3 [periplasm] | several | - | k141_106_20 or k141_136_25 or k141_17_21 or k141_213_1 | -
4-hydroxyphenylacetaldehyde transport via diffusion (extracellular to periplasm) | 4-Hydroxyphenylacetaldehyde [extracellular space] <-> 4-Hydroxyphenylacetaldehyde [periplasm] | several | - | k141_106_20 or k141_136_25 or k141_17_21 or k141_213_1 or k141_65_11 | -
LalaDgluMdapDala (pentapeptide) transport via diffusion (extracellular to periplasm) | L-alanine-D-glutamate-meso-2,6-diaminoheptanedioate-D-alanine [extracellular space] <-> L-alanine-D-glutamate-meso-2,6-diaminoheptanedioate-D-alanine [periplasm] | several | - | k141_106_20 or k141_136_25 or k141_17_21 or k141_213_1 or k141_65_11 | -
4 hydroxyphenylacetate transport via diffusion extracellular to periplasm | 4 Hydroxyphenylacetic acid C8H8O3 [extracellular space] <-> 4 Hydroxyphenylacetic acid C8H8O3 [periplasm] | several | - | k141_106_20 or k141_136_25 or k141_17_21 or k141_213_1 | -
5-Dehydro-D-gluconate transport via diffusion (extracellular to periplasm) | 5-Dehydro-D-gluconate [extracellular space] <-> 5-Dehydro-D-gluconate [periplasm] | several | - | k141_106_20 or k141_136_25 or k141_17_21 or k141_213_1 or k141_65_11 | -
5-Methylthio-D-ribose transport via proton diffusion (extracellular to periplasm) | 5-Methylthio-D-ribose [extracellular space] <-> 5-Methylthio-D-ribose [periplasm] | several | - | k141_106_20 or k141_136_25 or k141_17_21 or k141_213_1 | -
4-aminobutyrate transport via diffusion (extracellular to periplasm) | 4-Aminobutanoate [extracellular space] <-> 4-Aminobutanoate [periplasm] | several | - | k141_106_20 or k141_136_25 or k141_17_21 or k141_213_1 or k141_65_11 | -
Acetoacetate transport via diffusion (extracellular to periplasm) | Acetoacetate [extracellular space] <-> Acetoacetate [periplasm] | several | - | k141_106_20 or k141_136_25 or k141_17_21 or k141_213_1 | -
Acetaldehyde transport via diffusion (extracellular to periplasm) | Acetaldehyde [extracellular space] <-> Acetaldehyde [periplasm] | several | - | k141_106_20 or k141_136_25 or k141_17_21 or k141_213_1 or k141_65_11 | -
N-acetyl-D-galactosamine 1-phosphate transport via diffusion (extracellular to periplasm) | N-Acetyl-D-galactosamine 1-phosphate [extracellular space] <-> N-Acetyl-D-galactosamine 1-phosphate [periplasm] | several | - | k141_106_20 or k141_136_25 or k141_17_21 or k141_213_1 or k141_65_11 | -
N-acetyl-D-galactosamine transport via diffusion (extracellular to periplasm) | N-Acetyl-D-galactosamine [extracellular space] <-> N-Acetyl-D-galactosamine [periplasm] | several | - | k141_106_20 or k141_136_25 or k141_17_21 or k141_213_1 or k141_65_11 | -
N-acetyl-D-glucosamine 1-phosphate transport via diffusion (extracellular to periplasm) | N-Acetyl-D-glucosamine 1-phosphate [extracellular space] <-> N-Acetyl-D-glucosamine 1-phosphate [periplasm] | several | - | k141_106_20 or k141_136_25 or k141_17_21 or k141_213_1 or k141_65_11 | -
N-Acetyl-D-glucosamine transport via diffusion (extracellular to periplasm) | N-Acetyl-D-glucosamine [extracellular space] <-> N-Acetyl-D-glucosamine [periplasm] | several | - | k141_106_20 or k141_136_25 or k141_17_21 or k141_213_1 or k141_65_11 | -
N-acetyl-D-mannosamine transport via diffusion (extracellular to periplasm) | N-Acetyl-D-mannosamine [extracellular space] <-> N-Acetyl-D-mannosamine [periplasm] | several | - | k141_106_20 or k141_136_25 or k141_17_21 or k141_213_1 or k141_65_11 | -
N-acetylmuramate transport via diffusion (extracellular to periplasm) | N-Acetylmuramate [extracellular space] -> N-Acetylmuramate [periplasm] | several | - | k141_106_20 or k141_136_25 or k141_17_21 or k141_213_1 or k141_65_11 | -
Cisaconitat transport via diffusion extracellular to periplasm | Cis-Aconitate [extracellular space] <-> Cis-Aconitate [periplasm] | several | - | k141_106_20 or k141_136_25 or k141_17_21 or k141_213_1 | -
O-Acetyl-L-serine transport via diffusion (extracellular to periplasm) | O-Acetyl-L-serine [extracellular space] <-> O-Acetyl-L-serine [periplasm] | several | - | k141_106_20 or k141_136_25 or k141_17_21 or k141_213_1 or k141_65_11 | -
Acetate transport via diffusion (extracellular to periplasm) | Acetate [extracellular space] <-> Acetate [periplasm] | several | - | k141_106_20 or k141_136_25 or k141_17_21 or k141_213_1 or k141_65_11 | -
Adenine transport via diffusion (extracellular to periplasm) | Adenine [extracellular space] <-> Adenine [periplasm] | several | - | k141_106_20 or k141_136_25 or k141_17_21 or k141_213_1 or k141_65_11 | -
AEP transport via diffusion extracellular to periplasm | 2-Aminoethylphosphonate [extracellular space] <-> 2-Aminoethylphosphonate [periplasm] | several | - | k141_106_20 or k141_136_25 or k141_17_21 or k141_213_1 | -
Agmatine transport via diffusion (extracellular to periplasm) | Agmatine [extracellular space] <-> Agmatine [periplasm] | several | - | k141_106_20 or k141_136_25 or k141_17_21 or k141_213_1 or k141_65_11 | -
Aminoimidazole riboside transport via diffusion extracellular to periplasm | Aminoimidazole-riboside [extracellular space] <-> Aminoimidazole-riboside [periplasm] | several | - | k141_106_20 or k141_136_25 or k141_17_21 or k141_213_1 | -
Alpha-ketoglutarate transport via diffusion (extracellular to periplasm) | 2-Oxoglutarate [extracellular space] <-> 2-Oxoglutarate [periplasm] | several | - | k141_106_20 or k141_136_25 or k141_17_21 or k141_213_1 or k141_65_11 | -
D-alanyl-D-alanine (DalaDala) transport via diffusion (extracellular to periplasm) | D-Alanyl-D-alanine [extracellular space] <-> D-Alanyl-D-alanine [periplasm] | several | - | k141_106_20 or k141_136_25 or k141_17_21 or k141_213_1 or k141_65_11 | -
L-alanine transport via diffusion (extracellular to periplasm) | L-Alanine [extracellular space] <-> L-Alanine [periplasm] | several | - | k141_106_20 or k141_136_25 or k141_17_21 or k141_213_1 or k141_65_11 | -
Allantoin transport via diffusion (extracellular to periplasm) | Allantoin [extracellular space] <-> Allantoin [periplasm] | several | - | k141_106_20 or k141_136_25 or k141_17_21 or k141_213_1 | -
Allose transport via diffusion (extracellular to periplasm) | D-Allose [extracellular space] <-> D-Allose [periplasm] | several | - | k141_106_20 or k141_136_25 or k141_17_21 or k141_213_1 or k141_65_11 | -
AMP transport via diffusion (extracellular to periplasm) | AMP [extracellular space] <-> AMP [periplasm] | several | - | k141_106_20 or k141_136_25 or k141_17_21 or k141_213_1 or k141_65_11 | -
GlcNAc-anhMurNAc transport via diffusion (extracellular to periplasm) | N-Acetyl-D-glucosamine(anhydrous)N-Acetylmuramic acid [extracellular space] <-> N-Acetyl-D-glucosamine(anhydrous)N-Acetylmuramic acid [periplasm] | several | - | k141_106_20 or k141_136_25 or k141_17_21 or k141_213_1 or k141_65_11 | -
Arbutin transport via diffusion (extracellular to periplasm) | Arbutin [extracellular space] -> Arbutin [periplasm] | several | - | k141_106_20 or k141_136_25 or k141_17_21 or k141_213_1 | -
L-arabinose transport via diffusion (extracellular to periplasm) | L-Arabinose [extracellular space] <-> L-Arabinose [periplasm] | several | - | k141_106_20 or k141_136_25 or k141_17_21 or k141_213_1 or k141_65_11 | -
L-arginine transport via diffusion (extracellular to periplasm) | L-Arginine [extracellular space] <-> L-Arginine [periplasm] | several | - | k141_106_20 or k141_136_25 or k141_17_21 or k141_213_1 or k141_65_11 | -
L-ascorbate transport via diffusion (extracellular to periplasm) | L-Ascorbate [extracellular space] <-> L-Ascorbate [periplasm] | several | - | k141_106_20 or k141_136_25 or k141_17_21 or k141_213_1 or k141_65_11 | -
L-asparagine transport via diffusion (extracellular to periplasm) | L-Asparagine [extracellular space] <-> L-Asparagine [periplasm] | several | - | k141_106_20 or k141_136_25 or k141_17_21 or k141_213_1 or k141_65_11 | -
Arsenite transport via diffusion (extracellular to periplasm) | Arsenite [extracellular space] <-> Arsenite [periplasm] | several | - | k141_106_20 or k141_136_25 or k141_17_21 or k141_213_1 or k141_65_11 | -
L-aspartate transport via diffusion (extracellular to periplasm) | L-Aspartate [extracellular space] <-> L-Aspartate [periplasm] | several | - | k141_106_20 or k141_136_25 or k141_17_21 or k141_213_1 or k141_65_11 | -
Beta-alanine transport via diffusion (extracellular to periplasm) | Beta-Alanine [extracellular space] <-> Beta-Alanine [periplasm] | several | - | k141_106_20 or k141_136_25 or k141_17_21 or k141_213_1 or k141_65_11 | -
Butanesulfonate transport via diffusion (extracellular to periplasm) | Butanesulfonate [extracellular space] <-> Butanesulfonate [periplasm] | several | - | k141_106_20 or k141_136_25 or k141_17_21 or k141_213_1 or k141_65_11 | -
Butyrate transport via diffusion (extracellular to periplasm) | Butyrate (n-C4:0) [extracellular space] <-> Butyrate (n-C4:0) [periplasm] | several | - | k141_106_20 or k141_136_25 or k141_17_21 or k141_213_1 or k141_65_11 | -
Calcium (Ca+2) transport via diffusion (extracellular to periplasm) | Calcium [extracellular space] <-> Calcium [periplasm] | several | 3.6.3.8 | k141_106_20 or k141_136_25 or k141_17_21 or k141_213_1 or k141_65_11 | -
Cadmium (Cd+2) transport via diffusion (extracellular to periplasm) | Cadmium [extracellular space] <-> Cadmium [periplasm] | several | - | k141_106_20 or k141_136_25 or k141_17_21 or k141_213_1 or k141_65_11 | -
L-Cysteinylglycine transport via diffusion (extracellular to periplasm) | Cys Gly [extracellular space] <-> Cys Gly [periplasm] | several | - | k141_106_20 or k141_136_25 or k141_17_21 or k141_213_1 or k141_65_11 | -
Choline transport via diffusion (extracellular to periplasm) | Choline [extracellular space] <-> Choline [periplasm] | several | - | k141_106_20 or k141_136_25 or k141_17_21 or k141_213_1 or k141_65_11 | -
Chitobiose transport via diffusion (extracellular to periplasm) | N,N'-diacetylchitobiose [extracellular space] <-> N,N'-diacetylchitobiose [periplasm] | several | - | k141_106_20 or k141_136_25 or k141_17_21 or k141_213_1 or k141_288_35 | -
Citrate transport via diffusion (extracellular to periplasm) | Citrate [extracellular space] <-> Citrate [periplasm] | several | - | k141_106_20 or k141_136_25 or k141_17_21 or k141_213_1 | -
Cellobiose transport transport via diffusion extracellular to periplasm | Cellobiose [extracellular space] <-> Cellobiose [periplasm] | several | - | k141_106_20 or k141_136_25 or k141_17_21 or k141_213_1 | -
Chloride (Cl-1) transport via diffusion (extracellular to periplasm) | Chloride [extracellular space] <-> Chloride [periplasm] | several | - | k141_106_20 or k141_136_25 or k141_17_21 or k141_213_1 or k141_65_11 | -
CMP transport via diffusion (extracellular to periplasm) | CMP [extracellular space] <-> CMP [periplasm] | several | - | k141_106_20 or k141_136_25 or k141_17_21 or k141_213_1 or k141_65_11 | -
Chloramphenicol transport via diffusion (extracellular to periplasm) | Chloramphenicol [extracellular space] <-> Chloramphenicol [periplasm] | several | - | k141_106_20 or k141_136_25 or k141_17_21 or k141_213_1 | -
CO2 transport via diffusion (extracellular to periplasm) | CO2 [extracellular space] <-> CO2 [periplasm] | several | - | k141_106_20 or k141_136_25 or k141_17_21 or k141_213_1 or k141_65_11 (can also be spontaneous) | -
Cobalt (Co+2) transport via diffusion (extracellular to periplasm) | Co2+ [extracellular space] <-> Co2+ [periplasm] | several | - | k141_106_20 or k141_136_25 or k141_17_21 or k141_213_1 or k141_65_11 | -
L-carnitine transport via diffusion (extracellular to periplasm) | L-Carnitine [extracellular space] <-> L-Carnitine [periplasm] | several | - | k141_106_20 or k141_136_25 or k141_17_21 or k141_213_1 or k141_65_11 | -
Cytosine transport via diffusion (extracellular to periplasm) | Cytosine [extracellular space] <-> Cytosine [periplasm] | several | - | k141_106_20 or k141_136_25 or k141_17_21 or k141_213_1 or k141_65_11 | -
Copper (Cu+2) transport via diffusion (extracellular to periplasm) | Copper [extracellular space] <-> Copper [periplasm] | several | - | k141_106_20 or k141_136_25 or k141_17_21 or k141_213_1 or k141_65_11 | -
Copper (Cu+1) transport via diffusion (extracellular to periplasm) | Cu+ [extracellular space] <-> Cu+ [periplasm] | several | - | k141_106_20 or k141_136_25 or k141_17_21 or k141_213_1 or k141_65_11 | -
Cyanide transport via diffusion (extracellular to periplasm) | Hydrogen cyanide [extracellular space] <-> Hydrogen cyanide [periplasm] | several | - | k141_106_20 or k141_136_25 or k141_17_21 or k141_213_1 or k141_65_11 | -
Cyanate transport via diffusion (extracellular to periplasm) | Cyanate [extracellular space] <-> Cyanate [periplasm] | several | - | k141_106_20 or k141_136_25 or k141_17_21 or k141_213_1 or k141_65_11 | -
D-cysteine transport via diffusion (extracellular to periplasm) | D-Cysteine [extracellular space] <-> D-Cysteine [periplasm] | several | - | k141_106_20 or k141_136_25 or k141_17_21 or k141_213_1 or k141_65_11 | -
L-cysteine transport via diffusion (extracellular to periplasm) | L-Cysteine [extracellular space] <-> L-Cysteine [periplasm] | several | - | k141_106_20 or k141_136_25 or k141_17_21 or k141_213_1 or k141_65_11 | -
Cytidine transport via diffusion (extracellular to periplasm) | Cytidine [extracellular space] <-> Cytidine [periplasm] | several | - | k141_106_20 or k141_136_25 or k141_17_21 or k141_213_1 or k141_65_11 | -
D-Alanine transport via diffusion (extracellular to periplasm) | D-Alanine [extracellular space] <-> D-Alanine [periplasm] | several | - | k141_106_20 or k141_136_25 or k141_17_21 or k141_213_1 or k141_65_11 | -
DAMP transport via diffusion (extracellular to periplasm) | DAMP [extracellular space] <-> DAMP [periplasm] | several | - | k141_106_20 or k141_136_25 or k141_17_21 or k141_213_1 or k141_65_11 | -
1,5-Diaminopentane transport via diffusion (extracellular to periplasm) | 1,5-Diaminopentane [extracellular space] <-> 1,5-Diaminopentane [periplasm] | several | - | k141_106_20 or k141_136_25 or k141_17_21 or k141_213_1 or k141_65_11 | -
D-arabinose transport via diffusion (extracellular to periplasm) | D Arabinose [extracellular space] <-> D Arabinose [periplasm] | several | - | k141_106_20 or k141_136_25 or k141_17_21 or k141_213_1 | -
Decanoate transport via diffusion (extracellular to periplasm) | Decanoate (n-C10:0) [extracellular space] <-> Decanoate (n-C10:0) [periplasm] | several | - | k141_106_20 or k141_136_25 or k141_17_21 or k141_213_1 or k141_65_11 | -
DCMP transport via diffusion (extracellular to periplasm) | DCMP [extracellular space] <-> DCMP [periplasm] | several | - | k141_106_20 or k141_136_25 or k141_17_21 or k141_213_1 or k141_65_11 | -
2-dehydro-3-deoxy-D-gluconate transport via diffusion (extracellular to periplasm) | 2-Dehydro-3-deoxy-D-gluconate [extracellular space] <-> 2-Dehydro-3-deoxy-D-gluconate [periplasm] | several | - | k141_106_20 or k141_136_25 or k141_17_21 or k141_213_1 or k141_65_11 | -
DGMP transport via diffusion (extracellular to periplasm) | DGMP [extracellular space] <-> DGMP [periplasm] | several | - | k141_106_20 or k141_136_25 or k141_17_21 or k141_213_1 or k141_65_11 | -
Deoxyguanosine transport via diffusion (extracellular to periplasm) | Deoxyguanosine [extracellular space] <-> Deoxyguanosine [periplasm] | several | - | k141_106_20 or k141_136_25 or k141_17_21 or k141_213_1 or k141_65_11 | -
Dihydroxyacetone transport via diffusion (extracellular to periplasm) | Dihydroxyacetone [extracellular space] <-> Dihydroxyacetone [periplasm] | several | - | k141_106_20 or k141_136_25 or k141_17_21 or k141_213_1 or k141_65_11 | -
DIMP transport via diffusion (extracellular to periplasm) | DIMP C10H12N4O7P [extracellular space] <-> DIMP C10H12N4O7P [periplasm] | several | - | k141_106_20 or k141_136_25 or k141_17_21 or k141_213_1 or k141_65_11 | -
Deoxyinosine transport via diffusion (extracellular to periplasm) | Deoxyinosine [extracellular space] <-> Deoxyinosine [periplasm] | several | - | k141_106_20 or k141_136_25 or k141_17_21 or k141_213_1 or k141_65_11 | -
Dimethyl sulfoxide transport via diffusion (extracellular to periplasm) | Dimethyl sulfoxide [extracellular space] <-> Dimethyl sulfoxide [periplasm] | several | - | k141_106_20 or k141_136_25 or k141_17_21 or k141_213_1 or k141_65_11 | -
Dimethyl sulfide transport via diffusion (extracellular to periplasm) | Dimethyl sulfide [extracellular space] <-> Dimethyl sulfide [periplasm] | several | - | k141_106_20 or k141_136_25 or k141_17_21 or k141_213_1 or k141_65_11 | -
Dopamine transport via diffusion (extracellular to periplasm) | Dopamine [extracellular space] <-> Dopamine [periplasm] | several | - | k141_106_20 or k141_136_25 or k141_17_21 or k141_213_1 or k141_65_11 | -
Doxorubicin transport via diffusion (extracellular to periplasm) | Doxorubicin [extracellular space] <-> Doxorubicin [periplasm] | several | - | k141_106_20 or k141_136_25 or k141_17_21 or k141_213_1 | -
Deoxyribose transport via diffusion extracellular to periplasm | Deoxyribose [extracellular space] <-> Deoxyribose [periplasm] | several | - | k141_106_20 or k141_136_25 or k141_17_21 or k141_213_1 | -
D-serine transport via diffusion (extracellular to periplasm) | D-Serine [extracellular space] <-> D-Serine [periplasm] | several | - | k141_106_20 or k141_136_25 or k141_17_21 or k141_213_1 or k141_65_11 | -
DTMP transport via diffusion (extracellular to periplasm) | DTMP [extracellular space] <-> DTMP [periplasm] | several | - | k141_106_20 or k141_136_25 or k141_17_21 or k141_213_1 or k141_65_11 | -
DUMP transport via diffusion (extracellular to periplasm) | DUMP [extracellular space] <-> DUMP [periplasm] | several | - | k141_106_20 or k141_136_25 or k141_17_21 or k141_213_1 or k141_65_11 | -
D-lactate transport via diffusion (extracellular to periplasm) | D-Lactate [extracellular space] <-> D-Lactate [periplasm] | several | - | k141_106_20 or k141_136_25 or k141_17_21 or k141_213_1 or k141_65_11 | -
Ethanolamine transport via diffusion (extracellular) | Ethanolamine [extracellular space] <-> Ethanolamine [periplasm] | several | - | k141_106_20 or k141_136_25 or k141_17_21 or k141_213_1 or k141_65_11 | -
Ethanesulfonate transport via diffusion (extracellular to periplasm) | Ethanesulfonate [extracellular space] <-> Ethanesulfonate [periplasm] | several | - | k141_106_20 or k141_136_25 or k141_17_21 or k141_213_1 or k141_65_11 | -
Ethanol transport via diffusion (extracellular to periplasm) | Ethanol [extracellular space] <-> Ethanol [periplasm] | several | - | k141_106_20 or k141_136_25 or k141_17_21 or k141_213_1 or k141_65_11 | -
Fructose 6-phosphate transport via diffusion (extracellular to periplasm) | D-Fructose 6-phosphate [extracellular space] <-> D-Fructose 6-phosphate [periplasm] | several | - | k141_106_20 or k141_136_25 or k141_17_21 or k141_213_1 or k141_65_11 | -
Formaldehyde transport via diffusion (extracellular to periplasm) | Formaldehyde [extracellular space] <-> Formaldehyde [periplasm] | several | - | k141_106_20 or k141_136_25 or k141_17_21 or k141_213_1 or k141_65_11 | -
Iron (II) transport via diffusion (extracellular to periplasm) | Fe2+ [extracellular space] <-> Fe2+ [periplasm] | several | - | k141_106_20 or k141_136_25 or k141_17_21 or k141_213_1 or k141_301_68 or k141_65_11 | -
Iron (III) transport via diffusion (extracellular to periplasm) | Iron (Fe3+) [extracellular space] <-> Iron (Fe3+) [periplasm] | several | - | k141_106_20 or k141_136_25 or k141_17_21 or k141_213_1 or k141_65_11 | -
Formamide transport via diffusion extracellular to periplasm | Formamide [extracellular space] <-> Formamide [periplasm] | several | - | k141_106_20 or k141_136_25 or k141_17_21 or k141_213_1 | -
Formate transport via diffusion (extracellular to periplasm) | Formate [extracellular space] <-> Formate [periplasm] | several | - | k141_106_20 or k141_136_25 or k141_17_21 or k141_213_1 or k141_65_11 | -
D-fructuronate transport via diffusion (extracellular) | D-Fructuronate [extracellular space] <-> D-Fructuronate [periplasm] | several | - | k141_106_20 or k141_136_25 or k141_17_21 or k141_213_1 or k141_65_11 | -
D-fructose transport via diffusion (extracellular to periplasm) | D-Fructose [extracellular space] <-> D-Fructose [periplasm] | several | - | k141_106_20 or k141_136_25 or k141_17_21 or k141_213_1 or k141_65_11 | -
L-fucose transport via diffusion (extracellular to periplasm) | L-Fucose [extracellular space] <-> L-Fucose [periplasm] | several | - | k141_106_20 or k141_136_25 or k141_17_21 or k141_213_1 or k141_65_11 | -
Fumarate transport via diffusion (extracellular to periplasm) | Fumarate [extracellular space] <-> Fumarate [periplasm] | several | - | k141_106_20 or k141_136_25 or k141_17_21 or k141_213_1 or k141_65_11 | -
Fusidic acid transport via diffusion (extracellular to periplasm) | Fusidic acid [extracellular space] <-> Fusidic acid [periplasm] | several | - | k141_106_20 or k141_136_25 or k141_17_21 or k141_213_1 | -
D-glucose 1-phosphate transport via diffusion | D-Glucose 1-phosphate [extracellular space] <-> D-Glucose 1-phosphate [periplasm] | several | - | k141_106_20 or k141_136_25 or k141_17_21 or k141_213_1 or k141_65_11 | -
Glycero-3-phosphocholine transport via diffusion (extracellular to periplasm) | Sn-Glycero-3-phosphocholine [extracellular space] <-> Sn-Glycero-3-phosphocholine [periplasm] | several | - | k141_106_20 or k141_136_25 or k141_17_21 or k141_213_1 or k141_65_11 | -
Glycero-3-phosphoethanolamine transport via diffusion (extracellular to periplasm) | Sn-Glycero-3-phosphoethanolamine [extracellular space] <-> Sn-Glycero-3-phosphoethanolamine [periplasm] | several | - | k141_106_20 or k141_136_25 or k141_17_21 or k141_213_1 or k141_65_11 | -
Glycerophoglycerol transport via diffusion (extracellular to periplasm) | Glycerophosphoglycerol [extracellular space] <-> Glycerophosphoglycerol [periplasm] | several | - | k141_106_20 or k141_136_25 or k141_17_21 or k141_213_1 or k141_65_11 | -
Glycero-3-phospho-1-inositol transport via diffusion (extracellular to periplasm) | Sn-Glycero-3-phospho-1-inositol [extracellular space] <-> Sn-Glycero-3-phospho-1-inositol [periplasm] | several | - | k141_106_20 or k141_136_25 or k141_17_21 or k141_213_1 or k141_65_11 | -
Glycerophosphserine transport via diffusion (extracellular to periplasm) | Glycerophosphoserine [extracellular space] <-> Glycerophosphoserine [periplasm] | several | - | k141_106_20 or k141_136_25 or k141_17_21 or k141_213_1 or k141_65_11 | -
Glucose 6-phosphate transport via diffusion (extracellular to periplasm) | D-Glucose 6-phosphate [extracellular space] <-> D-Glucose 6-phosphate [periplasm] | several | - | k141_106_20 or k141_136_25 or k141_17_21 or k141_213_1 or k141_65_11 | -
D-galactose 1-phosphate transport via diffusion (extracellular to periplasm) | Alpha-D-Galactose 1-phosphate [extracellular space] <-> Alpha-D-Galactose 1-phosphate [periplasm] | several | - | k141_106_20 or k141_136_25 or k141_17_21 or k141_213_1 or k141_65_11 | -
D Galactosamine transport transport via diffusion extracellular to periplasm | D Galactosamine C6H13NO5 [extracellular space] <-> D Galactosamine C6H13NO5 [periplasm] | several | - | k141_106_20 or k141_136_25 or k141_17_21 or k141_213_1 | -
Beta D-galactose transport via diffusion (extracellular to periplasm) | Beta D-Galactose [extracellular space] <-> Beta D-Galactose [periplasm] | several | - | k141_106_20 or k141_136_25 or k141_17_21 or k141_213_1 or k141_65_11 | -
L-galactonate transport via diffusion (extracellular to periplasm) | L-Galactonate [extracellular space] <-> L-Galactonate [periplasm] | several | - | k141_106_20 or k141_136_25 or k141_17_21 or k141_213_1 or k141_65_11 | -
D-galactonate transport via diffusion (extracellular to periplasm) | D-Galactonate [extracellular space] <-> D-Galactonate [periplasm] | several | - | k141_106_20 or k141_136_25 or k141_17_21 or k141_213_1 or k141_65_11 | -
D-galactarte transport via diffusion (extracellular to periplasm) | D-Galactarate [extracellular space] <-> D-Galactarate [periplasm] | several | - | k141_106_20 or k141_136_25 or k141_17_21 or k141_213_1 or k141_65_11 | -
Galactitol transport via diffusion (extracellular to periplasm) | Galactitol [extracellular space] <-> Galactitol [periplasm] | several | - | k141_106_20 or k141_136_25 or k141_17_21 or k141_213_1 or k141_65_11 | -
D-galacturonate transport via diffusion (extracellular to periplasm) | D-Galacturonate [extracellular space] <-> D-Galacturonate [periplasm] | several | - | k141_106_20 or k141_136_25 or k141_17_21 or k141_213_1 or k141_65_11 | -
D-galactose transport via diffusion (extracellular to periplasm) | D-Galactose [extracellular space] <-> D-Galactose [periplasm] | several | - | k141_106_20 or k141_136_25 or k141_17_21 or k141_213_1 or k141_65_11 | -
D-glucosamine 6-phosphate transport via diffusion (extracellular to periplasm) | D-Glucosamine 6-phosphate [extracellular space] <-> D-Glucosamine 6-phosphate [periplasm] | several | - | k141_106_20 or k141_136_25 or k141_17_21 or k141_213_1 or k141_65_11 | -
D-glucosamine transport via diffusion (extracellular to periplasm) | D-Glucosamine [extracellular space] <-> D-Glucosamine [periplasm] | several | - | k141_106_20 or k141_136_25 or k141_17_21 or k141_213_1 or k141_65_11 | -
Gamma-butyrobetaine transport via diffusion (extracellular to periplasm) | Gamma-butyrobetaine [extracellular space] <-> Gamma-butyrobetaine [periplasm] | several | - | k141_106_20 or k141_136_25 or k141_17_21 or k141_213_1 | -
GDP transport via diffusion (extracellular to periplasm) | GDP [extracellular space] <-> GDP [periplasm] | several | - | k141_106_20 or k141_136_25 or k141_17_21 or k141_213_1 or k141_65_11 | -
D-gluconate transport via diffusion (extracellular to periplasm) | D-Gluconate [extracellular space] <-> D-Gluconate [periplasm] | several | - | k141_106_20 or k141_136_25 or k141_17_21 or k141_213_1 or k141_65_11 | -
D-glucarate transport via diffusion (extracellular to periplasm) | D-Glucarate [extracellular space] <-> D-Glucarate [periplasm] | several | - | k141_106_20 or k141_136_25 or k141_17_21 or k141_213_1 or k141_65_11 | -
D-glucuronate 1-phosphate transport via diffusion (extracellular to periplasm) | D-Glucuronate 1-phosphate [extracellular space] <-> D-Glucuronate 1-phosphate [periplasm] | several | - | k141_106_20 or k141_136_25 or k141_17_21 or k141_213_1 or k141_65_11 | -
D-glucuronat transport via diffusion (extracellular to periplasm) | D-Glucuronate [extracellular space] <-> D-Glucuronate [periplasm] | several | - | k141_106_20 or k141_136_25 or k141_17_21 or k141_213_1 or k141_65_11 | -
Glucose transport via diffusion (extracellular to periplasm) | D-Glucose [extracellular space] <-> D-Glucose [periplasm] | several | - | k141_106_20 or k141_136_25 or k141_17_21 or k141_213_1 | -
L-glutamine transport via diffusion (extracellular to periplasm) | L-Glutamine [extracellular space] <-> L-Glutamine [periplasm] | several | - | k141_106_20 or k141_136_25 or k141_17_21 or k141_213_1 or k141_65_11 | -
L-glutamate transport via diffusion (extracellular to periplasm) | L-Glutamate [extracellular space] <-> L-Glutamate [periplasm] | several | - | k141_106_20 or k141_136_25 or k141_17_21 or k141_213_1 or k141_65_11 | -